Heavy Metal Tolerance in an organism or community that the file does not name
Subsystem of SRR9206405.asm1 (Gibbons-Lab/2021_microbiome_course_data), a genome-scale metabolic model of an organism or community that the file does not name. It holds 4 reactions and 2 genes.
The model file names no subsystems; reactions are grouped by the subsystem or pathway that their identifiers have in BiGG, VMH, KEGG or MetaCyc, so a group may be only a fragment of its pathway.

1. Cadmium  Cd2  transport out via proton antiport  cytosolexternal (CD2t5)
   Cadmium [cytosol] + H+ [periplasm] -> Cadmium [extracellular space] + H+ [cytosol]
   Genes: k141_1_49 and k141_1_50

2. Cadmium  Cd2  transport out via proton antiport  periplasmexternal (CD2t6)
   Cadmium [periplasm] + H+ [periplasm] -> Cadmium [extracellular space] + H+ [cytosol]
   Genes: k141_1_49 and k141_1_50

3. Zinc  Zn2  transport out via proton antiport  cytosolexternal (ZN2t5)
   H+ [periplasm] + Zinc [cytosol] -> H+ [cytosol] + Zinc [extracellular space]
   Genes: k141_1_49 and k141_1_50

4. Zinc  Zn2  transport out via proton antiport  periplasmexternal (ZN2t6)
   H+ [periplasm] + Zinc [periplasm] -> H+ [cytosol] + Zinc [extracellular space]
   Genes: k141_1_49 and k141_1_50

Genes: k141_1_49, k141_1_50